Murein Biosynthesis in an organism or community that the file does not name
Subsystem of SRR9275364.asm1 (Gibbons-Lab/2021_microbiome_course_data), a genome-scale metabolic model of an organism or community that the file does not name. It holds 6 reactions and 5 genes.
The model file names no subsystems; reactions are grouped by the subsystem or pathway that their identifiers have in BiGG, VMH, KEGG or MetaCyc, so a group may be only a fragment of its pathway.

- N-Acetyl-D-mannosamine + H2O + Phosphoenolpyruvate <-> N-Acetylneuraminate + Phosphate in the cytosol. N-Acetylneuraminate pyruvate-lyase (EC 2.5.1.56), no gene assigned.
- H2O + Two linked disacharide pentapeptide and tripeptide murein units (uncrosslinked, middle of chain) -> D-Alanine + Two linked disacharide tetrapeptide and tripeptide murein units (uncrosslinked, middle of chain) in the periplasm. Murein D,D-carboxypeptidase (murein5p3p) (periplasm) (EC 3.4.16.4), no gene assigned.
- 2 Undecaprenyl-diphospho-N-acetylmuramoyl-(N-acetylglucosamine)-L-ala-D-glu-meso-2,6-diaminopimeloyl-D-ala-D-ala [cytosol] -> 2 H+ [cytosol] + Two linked disacharide pentapeptide murein units (uncrosslinked, middle of chain) [periplasm] + 2 Undecaprenyl diphosphate [cytosol]. Murein polymerizing transglycosylase, encoded by k141_13_27 or k141_21_11 or k141_21_6 or k141_55_15 or (k141_13_27 and k141_21_11) or (k141_21_11 and k141_55_15).
- Two linked disacharide pentapeptide murein units (uncrosslinked, middle of chain) -> D-Alanine + Two disacharide linked murein units, pentapeptide crosslinked tetrapeptide (A2pm->D-ala) (middle of chain) in the periplasm. Murein crosslinking transpeptidase 1A:(A2pm->D-ala) (periplasm), encoded by k141_0_49 or k141_13_27 or k141_21_6 or k141_55_15 or (k141_0_49 and k141_13_27).
- H2O + Two disacharide linked murein units, pentapeptide crosslinked tetrapeptide (A2pm->D-ala) (middle of chain) -> D-Alanyl-D-alanine + Two disacharide linked murein units, tripeptide crosslinked tetrapeptide (A2pm->D-ala) (middle of chain) in the periplasm. Murein L,D-carboxypeptidase (murein5px4p) (periplasm) (EC 3.4.17.13), no gene assigned.
- Two linked disacharide pentapeptide murein units (uncrosslinked, middle of chain) -> D-Alanyl-D-alanine + Two disacharide linked murein units, pentapeptide corsslinked tripeptide (A2pm->A2pm) (middle of chain) in the periplasm. Murein crosslinking transpeptidase 1B:(A2pm->A2pm) (periplasm), encoded by k141_0_49 or k141_13_27 or k141_55_15.